biotin biosynthesis I in Ligilactobacillus murinus
Subsystem of 1622.0 (lanl/friendlyNets), a genome-scale metabolic model of Ligilactobacillus murinus. It holds 9 reactions and 1 gene.
The model file names no subsystems; reactions are grouped by the subsystem or pathway that their identifiers have in BiGG, VMH, KEGG or MetaCyc, so a group may be only a fragment of its pathway.

reaction | equation | compartment | EC | gene rule | PMID
rxn41452_c0 | S-Adenosyl-L-methionine + Malonyl-acyl-carrierprotein- → S-Adenosyl-homocysteine + Malonyl-acp-methyl-ester | cytosol | 2.1.1.197 | - | -
rxn47768_c0: 3-oxo-glutaryl-[acp] methyl ester synthase | Malonyl-acp-methyl-ester + Malonyl-acyl-carrierprotein- → CO2 + ACP + 3-Ketoglutaryl-ACP-methyl-ester | cytosol | - | - | -
rxn21857_c0: 3-oxo-glutaryl-[acp] methyl ester reductase | 3-Ketoglutaryl-ACP-methyl-ester + NADPH + H+ → NADP + 3-Hydroxyglutaryl-ACP-methyl-ester | cytosol | 1.1.1.100 | - | -
rxn21858_c0: RXN-11477 | 3-Hydroxyglutaryl-ACP-methyl-ester → Enoylglutaryl-ACP-methyl-esters + H2O | cytosol | 4.2.1.59 | QIA89859.1 | -
rxn21859_c0: RXN-11478 | NADPH + H+ + Enoylglutaryl-ACP-methyl-esters → Glutaryl-ACP-methyl-esters + NADP | cytosol | 1.3.1.10 | - | -
rxn21860_c0: RXN-11479 | Malonyl-acyl-carrierprotein- + Glutaryl-ACP-methyl-esters → CO2 + ACP + 3-Ketopimeloyl-ACP-methyl-esters | cytosol | 2.3.1.41 | - | -
rxn21861_c0: 3-oxo-pimeloyl-[acp] methyl ester reductase | 3-Ketopimeloyl-ACP-methyl-esters + NADPH + H+ → NADP + 3-hydroxypimeloyl-ACP-methyl-esters | cytosol | 1.1.1.100 | - | -
rxn21862_c0: RXN-11481 | 3-hydroxypimeloyl-ACP-methyl-esters → Enoylpimeloyl-ACP-methyl-esters + H2O | cytosol | 4.2.1.59 | QIA89859.1 | -
rxn21863_c0: RXN-11482 | NADPH + H+ + Enoylpimeloyl-ACP-methyl-esters → NADP + O-[S-(6-methoxycarbonylhexanoyl)pantetheine-4'-phosphoryl]-L-serine(1-) residue | cytosol | 1.3.1.10 | - | -